Staphylococcus_aureus_subsp._aureus_MRSA252_SEED_model (yw595/SEED): pyrimidine conversions
Organism: Staphylococcus aureus subsp. aureus MRSA252
29 reactions and 18 genes.

1. ATP:CMP phosphotransferase (rxn00364), EC 2.7.4.14, 2.7.4.25
   ATP + CMP <-> ADP + CDP  (cytosol)
   Genes: peg.1406

2. ATP:nucleoside-diphosphate phosphatransferase (rxn00409), EC 2.7.4.6
   ATP + CDP <-> ADP + CTP  (cytosol)
   Genes: peg.1398

3. UTP:ammonia ligase(ADP-forming) (rxn00410), EC 6.3.4.2
   ATP + NH3 + UTP <-> ADP + Phosphate + CTP + 2 H+  (cytosol)
   Genes: peg.2092

4. 2',3'-Cyclic UMP 3'-nucleotidohydrolase (rxn02522), EC 3.1.4.16
   H2O + 2',3'-Cyclic UMP -> 3'-UMP  (cytosol)
   Genes: (peg.135) or (peg.930)

5. ATP:nucleoside-diphosphate phosphatransferase (rxn00515), EC 2.7.4.6
   ATP + IDP <-> ADP + ITP  (cytosol)
   Genes: peg.1398

6. 2'-Deoxycytidine 5'-monophosphate phosphohydrolase (rxn01218), EC 3.1.3.5
   H2O + dCMP -> Phosphate + H+ + Deoxycytidine  (cytosol)
   Genes: (peg.2701) or (peg.827)

7. Deoxycytidine aminohydrolase (rxn01800), EC 3.5.4.5
   H2O + H+ + Deoxycytidine -> NH3 + Deoxyuridine  (cytosol)
   Genes: peg.1558

8. ATP:deoxyuridine 5'-phosphotransferase (rxn01518), EC 2.7.1.21
   ATP + Deoxyuridine <-> ADP + dUMP  (cytosol)
   Genes: peg.2084

9. 5,10-Methylenetetrahydrofolate:dUMP C-methyltransferase (rxn01520), EC 2.1.1.45
   5-10-Methylenetetrahydrofolate + dUMP -> dTMP + Dihydrofolate  (cytosol)
   Genes: peg.1360

10. ATP:dTMP phosphotransferase (rxn01513), EC 2.7.4.9
   ATP + dTMP <-> ADP + dTDP  (cytosol)
   Genes: peg.456

11. ATP:nucleoside-diphosphate phosphatransferase (rxn01512), EC 2.7.4.6
   ATP + dTDP <-> ADP + TTP  (cytosol)
   Genes: peg.1398

12. ATP:thymidine 5'-phosphotransferase (rxn01143), EC 2.7.1.21
   ATP + Thymidine <-> ADP + dTMP  (cytosol)
   Genes: peg.2084

13. Thymidylate 5'-phosphohydrolase (rxn01145), EC 3.1.3.5
   H2O + dTMP -> Phosphate + H+ + Thymidine  (cytosol)
   Genes: (peg.2701) or (peg.827)

14. ATP:dTMP phosphotransferase (rxn01517), EC 2.7.4.4
   ATP + dUMP <-> ADP + dUDP  (cytosol)
   Genes: peg.456

15. ATP:nucleoside-diphosphate phosphatransferase (rxn01678), EC 2.7.4.6
   ATP + dUDP <-> ADP + dUTP  (cytosol)
   Genes: peg.1398

16. deoxyuridine:orthophosphate 2-deoxy-D-ribosyltransferase (rxn01799), EC 2.4.2.1
   Phosphate + H+ + Deoxyuridine <-> Uracil + deoxyribose-1-phosphate  (cytosol)
   Genes: (peg.2101) or (peg.126)

17. UMP:pyrophosphate phosphoribosyltransferase (rxn00711), EC 2.4.2.9
   Uracil + PRPP -> PPi + UMP  (cytosol)
   Genes: peg.1103

18. Uridine 5'-monophosphate phosphohydrolase (rxn00708), EC 3.1.3.5
   H2O + UMP -> Phosphate + H+ + Uridine  (cytosol)
   Genes: (peg.2701) or (peg.827)

19. ATP:nucleoside-phosphate phosphotransferase (rxn00119), EC 2.7.4.4
   ATP + UMP <-> ADP + UDP  (cytosol)
   Genes: peg.1406

20. 2',3'-Cyclic CMP 3'-nucleotidohydrolase (rxn02762), EC 3.1.4.16
   H2O + 2',3'-Cyclic CMP -> 3'-CMP  (cytosol)
   Genes: (peg.135) or (peg.930)

21. ATP:nucleoside-diphosphate phosphatransferase (rxn00117), EC 2.7.4.6
   ATP + UDP <-> ADP + UTP  (cytosol)
   Genes: peg.1398

22. UTP:ammonia ligase(ADP-forming) (rxn00412), EC 6.3.4.2
   H2O + ATP + L-Glutamine + UTP -> ADP + Phosphate + L-Glutamate + CTP + 2 H+  (cytosol)
   Genes: peg.2092

23. P1,P4-Bis(5'-nucleosyl)-tetraphosphate nucleotidohydrolase (rxn00714), EC 3.6.1.17
   H2O + UppppU -> UTP + UMP  (cytosol)
   Genes: peg.1820

24. TRDR (rxn05289), EC 1.8.1.9
   NADPH + H+ + trdox <-> NADP + trdrd  (cytosol)
   Genes: (peg.1408) or (peg.2331) or (peg.764)

25. ATP:CMP phosphotransferase (rxn01219), EC 2.7.4.14, 2.7.4.25
   ATP + dCMP <-> ADP + dCDP  (cytosol)
   Genes: peg.1406

26. ATP:nucleoside-diphosphate phosphatransferase (rxn01673), EC 2.7.4.6
   ATP + dCDP <-> ADP + dCTP  (cytosol)
   Genes: peg.1398

27. Cytidine-5'-monophosphate phosphohydrolase (rxn00363), EC 3.1.3.5
   H2O + CMP -> Phosphate + H+ + Cytidine  (cytosol)
   Genes: (peg.2701) or (peg.827)

28. Cytidine:orthophosphate alpha-D-ribosyltransferase (rxn01648), EC 2.4.2.2
   Phosphate + H+ + Cytidine <-> Cytosine + Ribose 1-phosphate  (cytosol)
   Genes: peg.2101

29. Cytidine aminohydrolase (rxn01368), EC 3.5.4.5
   H2O + H+ + Cytidine -> NH3 + Uridine  (cytosol)
   Genes: peg.1558